Butanoate metabolism in Nitrosomonas eutropha (strain C91)
Subsystem of Path2Models BMID000000140974, a genome-scale metabolic model of Nitrosomonas eutropha (strain C91). It holds 16 reactions and 18 genes.
The model assigns no subsystems; reactions are grouped by the KEGG pathway of their KEGG reaction, so a group may be only a fragment of its pathway. Arrows are two-way because the pipeline did not curate directions.

1. Butanoyl-CoA:oxygen 2-oxidoreductase, EC 1.3.3.6, 1.3.8.1, 1.3.8.7, 1.3.99.-, 1.3.99.2, 1.3.99.3
   H(+) + crotonoyl-CoA(4-) + FADH2 ⇌ H(+) + butanoyl-CoA + FAD  (intracellular)
   Genes: Neut_0703
   KEGG R01175

2. Butanoyl-CoA:(acceptor) 2,3-oxidoreductase, EC 1.3.1.44, 1.3.8.1, 1.3.99.2
   H(+) + NADH(2-) + crotonoyl-CoA(4-) ⇌ butanoyl-CoA + NAD(+)  (intracellular)
   Genes: Neut_0703
   KEGG R01171

3. Butanoyl-CoA:acetate CoA-transferase, EC 2.8.3.8
   acetyl-CoA(4-) + butyrate ⇌ butanoyl-CoA + acetate  (intracellular)
   KEGG R01179

4. (S)-3-Hydroxybutanoyl-CoA:NAD+ oxidoreductase, EC 1.1.1.157, 1.1.1.211, 1.1.1.35
   H(+) + NADH(2-) + acetoacetyl-CoA(4-) ⇌ (S)-3-hydroxybutanoyl-CoA(4-) + NAD(+)  (intracellular)
   Genes: Neut_0724
   KEGG R01975

5. (S)-3-Hydroxybutanoyl-CoA:NADP+ oxidoreductase, EC 1.1.1.157, 1.1.1.35
   H(+) + acetoacetyl-CoA(4-) + NADPH ⇌ (S)-3-hydroxybutanoyl-CoA(4-) + NADP(+)  (intracellular)
   Genes: Neut_0724
   KEGG R01976

6. (S)-3-Hydroxybutanoyl-CoA 3-epimerase, EC 5.1.2.3
   (R)-3-hydroxybutanoyl-CoA(4-) ⇌ (S)-3-hydroxybutanoyl-CoA(4-)  (intracellular)
   Genes: MetaCyc_GHT6_741_MONOMER
   KEGG R03276

7. Succinate-semialdehyde:NADP+ oxidoreductase, EC 1.2.1.16, 1.2.1.79
   2 H(+) + succinate(2-) + NADPH ⇌ 4-oxobutanoate + H2O + NADP(+)  (intracellular)
   Genes: Neut_0700
   KEGG R00714

8. R03545, EC 1.1.1.-
   H(+) + butanal + NADPH ⇌ butan-1-ol + NADP(+)  (intracellular)
   KEGG R03545

9. R03544, EC 1.1.1.-
   H(+) + NADH(2-) + butanal ⇌ butan-1-ol + NAD(+)  (intracellular)
   KEGG R03544

10. Succinate-semialdehyde:NAD+ oxidoreductase, EC 1.2.1.16, 1.2.1.24
   2 H(+) + NADH(2-) + succinate(2-) ⇌ 4-oxobutanoate + H2O + NAD(+)  (intracellular)
   Genes: Neut_0700
   KEGG R00713

11. Acetyl-CoA:acetyl-CoA C-acetyltransferase, EC 2.3.1.16, 2.3.1.9
   CoA + acetoacetyl-CoA(4-) ⇌ 2 acetyl-CoA(4-)  (intracellular)
   Genes: Neut_0610
   KEGG R00238

12. Acetyl-CoA:formate C-acetyltransferase, EC 1.97.1.4, 2.3.1.54
   CoA + pyruvate ⇌ acetyl-CoA(4-) + formate  (intracellular)
   Genes: Neut_1608 or Neut_1609 or Neut_1632 or Neut_1773 or Neut_2103
   KEGG R00212

13. pyruvate:ferredoxin 2-oxidoreductase (CoA-acetylating), EC 1.2.7.-, 1.2.7.1
   H(+) + CO(2) + reduced ferredoxin + acetyl-CoA(4-) ⇌ CoA + oxidized ferredoxin + pyruvate  (intracellular)
   Genes: Neut_1608 or Neut_1609 or Neut_1632 or Neut_1773 or Neut_2103
   KEGG R01196

14. pyruvate:pyruvate acetaldehydetransferase (decarboxylating), EC 2.2.1.6, 4.1.3.18
   H(+) + 2 pyruvate ⇌ CO(2) + 2-acetyllactate  (intracellular)
   Genes: Neut_1261 or Neut_1262 or MetaCyc_GHT6_1285_MONOMER or MetaCyc_GHT6_1286_MONOMER
   KEGG R00006, R00226

15. Succinate:ubiquinone oxidoreductase, EC 1.3.5.1
   succinate(2-) + Ubiquinone ⇌ Ubiquinol + fumarate(2-)  (intracellular)
   Genes: Neut_0863 or Neut_2484 or Neut_2485 or Neut_2486
   KEGG R02164

16. (3R)-3-Hydroxybutanoyl-CoA hydro-lyase, EC 1.1.1.36, 4.2.1.55
   H2O + crotonoyl-CoA(4-) ⇌ (R)-3-hydroxybutanoyl-CoA(4-)  (intracellular)
   KEGG R03027